One subsystem of 11172 (SBRG/Pseudomonas_putida_GEMs), a genome-scale metabolic model of an organism or community that the file does not name: 11 reactions and 11 genes.
The model file names no subsystems; reactions are grouped by the subsystem or pathway that their identifiers have in BiGG, VMH, KEGG or MetaCyc, so a group may be only a fragment of its pathway.

reaction | equation | compartment | EC | gene rule | PMID
3 deoxy D manno octulosonic acid 8 phosphate synthase | D-Arabinose 5-phosphate + H2O + Phosphoenolpyruvate → 3-Deoxy-D-manno-octulosonate 8-phosphate + Phosphate | cytosol | 4.1.2.16 | PP_1611 | -
3 deoxy manno octulosonate 8 phosphatase | H2O + 3-Deoxy-D-manno-octulosonate 8-phosphate → 3-Deoxy-D-manno-2-octulosonate + Phosphate | cytosol | 3.1.3.45 | PP_0956 | -
3 deoxy manno octulosonate cytidylyltransferase | CTP + 3-Deoxy-D-manno-2-octulosonate → CMP-3-deoxy-D-manno-octulosonate + Diphosphate | cytosol | 2.7.7.38 | PP_1902 or 12633_01462 | -
3-deoxy-D-manno-octulosonic acid transferase | CMP-3-deoxy-D-manno-octulosonate + 2,3,2'3'-Tetrakis(beta-hydroxymyristoyl)-D-glucosaminyl-1,6-beta-D-glucosamine 1,4'-bisphosphate → CMP + H+ + KDO-lipid IV(A) | cytosol | 2.4.99.12 | 12633_00379 or 12633_00381 | -
sedoheptulose 7 phosphate isomerase | Sedoheptulose 7-phosphate → D-Glycero-D-manno-heptose 7-phosphate | cytosol | 5.3.1.28 | PP_1323 | -
D glycero D manno heptose 7 phosphate kinase | ATP + D-Glycero-D-manno-heptose 7-phosphate → ADP + D-Glycero-D-manno-heptose 1,7-bisphosphate + H+ | cytosol | - | PP_4934 | -
D glycero D manno heptose 1 7 bisphosphate phosphatase | D-Glycero-D-manno-heptose 1,7-bisphosphate + H2O → D-Glycero-D-manno-heptose 1-phosphate + Phosphate | cytosol | - | PP_0059 | -
D glycero D manno hepose 1 phosphate adenyltransferase | ATP + D-Glycero-D-manno-heptose 1-phosphate + H+ → ADP-D-glycero-D-manno-heptose + Diphosphate | cytosol | 2.7.7.70 | PP_4934 | -
ADP D glycero D manno heptose epimerase | ADP-D-glycero-D-manno-heptose → ADP-L-glycero-D-manno-heptose | cytosol | 5.1.3.20 | PP_0501 | -
undecaprenyl phosphate transport cytoplasm to periplasm | Undecaprenyl phosphate [compartment p] → Undecaprenyl phosphate [cytosol] | several | - | - | -
Tetraacyldisaccharide 4'kinase | ATP + Lipid A Disaccharide → ADP + H+ + 2,3,2'3'-Tetrakis(beta-hydroxymyristoyl)-D-glucosaminyl-1,6-beta-D-glucosamine 1,4'-bisphosphate | cytosol | 2.7.1.130 | 12633_01460 | -

Subsystem: Lipopolysaccharide Biosynthesis / Recycling